Glycerolipid metabolism in Ralstonia pickettii 12J
Subsystem of KBase model GCF_000020205.1, a genome-scale metabolic model of Ralstonia pickettii 12J. It holds 3 reactions and 8 genes.
The model file names no subsystems; reactions are grouped by the subsystem or pathway that their identifiers have in BiGG, VMH, KEGG or MetaCyc, so a group may be only a fragment of its pathway.

- ATP + Glycerol ⇌ ADP + H+ + Glycerol-3-phosphate in the cytosol. ATP:glycerol 3-phosphotransferase (EC 2.7.1.30), encoded by RPIC_RS16510. KEGG R00847.
- NAD + Glycerol ⇌ NADH + H+ + D-Glyceraldehyde in the cytosol. Glycerol:NAD+ oxidoreductase (EC 1.1.1.-, 1.1.1.1, 1.1.1.21), encoded by RPIC_RS02755 and RPIC_RS07105 and RPIC_RS21940 and RPIC_RS21385. KEGG R01036.
- H2O + NAD + D-Glyceraldehyde → NADH + 2 H+ + Glycerate in the cytosol. D-Glyceraldehyde:NAD+ oxidoreductase (EC 1.2.1.3), encoded by RPIC_RS22280 and RPIC_RS12315 and RPIC_RS12635. KEGG R01752.